Purine metabolism in Yersinia pestis bv. Antiqua (strain Angola)
Subsystem of Path2Models BMID000000141610, a genome-scale metabolic model of Yersinia pestis bv. Antiqua (strain Angola). It holds 93 reactions and 77 genes.
The model assigns no subsystems; reactions are grouped by the KEGG pathway of their KEGG reaction, so a group may be only a fragment of its pathway. Arrows are two-way because the pipeline did not curate directions.

1. ATP:pyruvate 2-O-phosphotransferase, EC 2.7.1.40
   pyruvate + ATP <-> H(+) + ADP + phosphoenolpyruvate  (intracellular)
   Genes: YpAngola_A2414 or YpAngola_A2582 or YpAngola_A0422 or YpAngola_A2600
   KEGG R00200

2. GTP:pyruvate 2-O-phosphotransferase, EC 2.7.1.40
   H(+) + pyruvate + GTP <-> H(+) + GDP(2-) + phosphoenolpyruvate  (intracellular)
   Genes: YpAngola_A2414 or YpAngola_A2582 or YpAngola_A0422
   KEGG R00430

3. 2'-Deoxyguanosine 5'-diphosphate:oxidized-thioredoxin 2'-oxidoreductase, EC 1.17.4.1
   thioredoxin + GDP(2-) <-> thioredoxin disulfide + H2O + dGDP  (intracellular)
   Genes: YpAngola_0034 or YpAngola_0054 or YpAngola_A1313 or YpAngola_A1314 or YpAngola_A3537 or YpAngola_A3538
   KEGG R02019

4. ATP:dGMP phosphotransferase, EC 2.7.4.12, 2.7.4.8
   dGDP + ADP <-> ATP + dGMP(2-)  (intracellular)
   Genes: YpAngola_A0045
   KEGG R02090

5. 2'-Deoxyguanosine 5'-monophosphate phosphohydrolase, EC 3.1.3.2, 3.1.3.31, 3.1.3.5, 3.1.3.6, 3.6.1.11
   H2O + dGMP(2-) <-> 2'-deoxyguanosine + phosphate  (intracellular)
   Genes: YpAngola_A0961 or YpAngola_A1820
   KEGG R01968

6. Deoxyguanosine:orthophosphate ribosyltransferase, EC 2.4.2.1, 2.4.2.4
   guanine + 2-deoxy-alpha-D-ribose 1-phosphate(2-) <-> 2'-deoxyguanosine + phosphate  (intracellular)
   Genes: YpAngola_A0828
   KEGG R01969

7. dGTP triphosphohydrolase, EC 3.1.5.1
   H2O + dGTP(3-) <-> H(+) + triphosphate(4-) + 2'-deoxyguanosine  (intracellular)
   Genes: YpAngola_A0988
   KEGG R01856

8. ATP:deoxyguanosine 5'-phosphotransferase, EC 2.7.1.113, 2.7.1.74
   H(+) + dGMP(2-) + ADP <-> ATP + 2'-deoxyguanosine  (intracellular)
   Genes: YpAngola_A0961 or YpAngola_A1820
   KEGG R01967

9. 2'-Deoxyguanosine 5'-triphosphate diphosphohydrolase, EC 3.5.4.25, 3.6.1.-, 3.6.1.19, 3.6.1.23, 3.6.1.55, 3.6.1.56
   H2O + dGTP(3-) <-> H(+) + diphosphate(3-) + dGMP(2-)  (intracellular)
   Genes: YpAngola_A0142
   KEGG R01855

10. 5-phosphoribosylamine:diphosphate phospho-alpha-D-ribosyltransferase (glutamate-amidating), EC 2.4.2.14
   H2O + L-glutamine zwitterion + 5-phosphoribosyl diphosphate <-> diphosphate(3-) + 5-phosphonato-D-ribosylaminium(1-) + L-glutamate  (intracellular)
   Genes: YpAngola_A0355
   KEGG R01072

11. Xanthosine-5'-phosphate:L-glutamine amido-ligase (AMP-forming), EC 6.3.4.1, 6.3.5.2
   H2O + 5'-xanthylate(2-) + ATP + L-glutamine zwitterion <-> 2 H(+) + diphosphate(3-) + GMP(3-) + AMP + L-glutamate  (intracellular)
   Genes: YpAngola_A0408
   KEGG R01231

12. 5'-Phosphoribosylformylglycinamide:L-glutamine amido-ligase (ADP-forming), EC 6.3.5.3
   H2O + ATP + L-glutamine zwitterion + N(2)-formyl-N(1)-(5-phospho-D-ribosyl)glycinamide(2-) <-> H(+) + 2-(Formamido)-N1-(5-prime-phosphoribosyl)acetamidine + ADP + L-glutamate + phosphate  (intracellular)
   Genes: YpAngola_A3623
   KEGG R04463

13. 2-(Formamido)-N1-(5-phosphoribosyl)acetamidine cyclo-ligase (ADP-forming), EC 6.3.3.1
   H(+) + ATP + 2-(Formamido)-N1-(5-prime-phosphoribosyl)acetamidine <-> H(+) + 5-amino-1-(5-phosphonato-D-ribosyl)imidazol-3-ium + ADP + phosphate  (intracellular)
   Genes: YpAngola_A3120
   KEGG R04208

14. 5-amino-1-(5-phospho-D-ribosyl)imidazole:carbon-dioxide ligase (ADP-forming), EC 6.3.4.18
   2 H(+) + 5-carboxylatoamino-1-(5-O-phosphonato-D-ribosyl)imidazole(3-) + ADP + phosphate <-> ATP + 5-amino-1-(5-phosphonato-D-ribosyl)imidazol-3-ium + bicarbonate  (intracellular)
   Genes: YpAngola_A1274
   KEGG R07404

15. inosine-5'-phosphate:NADP+ oxidoreductase (aminating), EC 1.6.6.8, 1.7.1.7
   2 H(+) + GMP(3-) + NADPH <-> IMP(2-) + NH4(+) + NADP(+)  (intracellular)
   Genes: YpAngola_A1044
   KEGG R01134

16. IMP:L-aspartate ligase (GDP-forming), EC 6.3.4.4
   H(+) + IMP(2-) + L-aspartate(1-) + GTP <-> 2 H(+) + GDP(2-) + N(6)-(1,2-dicarboxylatoethyl)-AMP(4-) + phosphate  (intracellular)
   Genes: YpAngola_A0694
   KEGG R01135

17. N6-(1,2-dicarboxyethyl)AMP AMP-lyase (fumarate-forming), EC 4.3.2.2
   AMP + fumarate(2-) <-> N(6)-(1,2-dicarboxylatoethyl)-AMP(4-)  (intracellular)
   Genes: YpAngola_A2853
   KEGG R01083

18. ATP:GMP phosphotransferase, EC 2.7.4.8
   H(+) + GMP(3-) + ATP <-> GDP(2-) + ADP  (intracellular)
   Genes: YpAngola_A0045
   KEGG R00332

19. guanosine-3',5'-bis(diphosphate) 3'-diphosphohydrolase, EC 3.1.7.2
   H(+) + guanosine 3',5'-bis(diphosphate) + H2O <-> diphosphate(3-) + GDP(2-)  (intracellular)
   Genes: YpAngola_A0043
   KEGG R00336

20. polyribonucleotide:phosphate guanylyltransferase, EC 2.7.7.8
   A 3'-phosphopolynucleotide + phosphate <-> GDP(2-) + A 3'-phosphopolynucleotide  (intracellular)
   Genes: YpAngola_A3999
   KEGG R00439

21. polyribonucleotide:phosphate adenylyltransferase, EC 2.7.7.8
   A 3'-phosphopolynucleotide + phosphate <-> A 3'-phosphopolynucleotide + ADP  (intracellular)
   Genes: YpAngola_A3999
   KEGG R00437

22. ATP:polynucleotide adenylyltransferase, EC 2.7.7.19, 2.7.7.48, 2.7.7.6
   ATP + A 3'-phosphopolynucleotide <-> diphosphate(3-) + A 3'-phosphopolynucleotide  (intracellular)
   Genes: YpAngola_A0044 or YpAngola_A0606 or YpAngola_A2810 or YpAngola_A2811
   KEGG R00435

23. GTP:RNA guanylyltransferase (DNA-directed), EC 2.7.7.48, 2.7.7.6
   A 3'-phosphopolynucleotide + GTP <-> diphosphate(3-) + A 3'-phosphopolynucleotide  (intracellular)
   Genes: YpAngola_A0044 or YpAngola_A0606 or YpAngola_A2810 or YpAngola_A2811
   KEGG R00441

24. ATP diphosphate-lyase (cyclizing; 3',5'-cyclic-AMP-forming), EC 4.6.1.1
   ATP <-> diphosphate(3-) + 3',5'-cyclic AMP(1-)  (intracellular)
   Genes: YpAngola_A0538 or YpAngola_A1350
   KEGG R00089

25. adenosine 3',5'-phosphate 5'-nucleotidohydrolase, EC 3.1.4.17, 3.1.4.53
   H2O + 3',5'-cyclic AMP(1-) <-> H(+) + AMP  (intracellular)
   Genes: YpAngola_A3587
   KEGG R00191

26. Deoxyadenosine 5'-triphosphate:DNA deoxynucleotidyltransferase (DNA-directed), EC 2.7.7.7
   diphosphate(3-) + DNA <-> dATP + DNA  (intracellular)
   Genes: YpAngola_0106 or YpAngola_A0023 or YpAngola_A0839 or YpAngola_A1625 or YpAngola_A1844 or YpAngola_A2682 or YpAngola_A2889 or YpAngola_A3420 or YpAngola_A3492 or YpAngola_A4046 or YpAngola_A4176
   KEGG R00375

27. 2'-Deoxyadenosine 5'-triphosphate:oxydized-thioredoxin 2'-oxidoreductase, EC 1.17.4.2
   thioredoxin + ATP <-> thioredoxin disulfide + H2O + dATP  (intracellular)
   Genes: YpAngola_A4035
   KEGG R02014

28. ATP:dADP phosphotransferase, EC 2.7.4.6
   ATP + dADP <-> dATP + ADP  (intracellular)
   Genes: YpAngola_A0422 or YpAngola_A2414 or YpAngola_A2582
   KEGG R01137

29. dATP:pyruvate 2-O-phosphotransferase, EC 2.7.1.40
   pyruvate + dATP <-> H(+) + dADP + phosphoenolpyruvate  (intracellular)
   Genes: YpAngola_A2414 or YpAngola_A2582 or YpAngola_A0422
   KEGG R01138

30. 2'-Deoxyadenosine 5'-diphosphate:oxidized-thioredoxin 2'-oxidoreductase, EC 1.17.4.1
   thioredoxin + ADP <-> thioredoxin disulfide + H2O + dADP  (intracellular)
   Genes: YpAngola_0034 or YpAngola_0054 or YpAngola_A1313 or YpAngola_A1314 or YpAngola_A3537 or YpAngola_A3538
   KEGG R02017

31. ATP:dAMP phosphotransferase, EC 2.7.4.11, 2.7.4.3
   dADP + ADP <-> ATP + dAMP  (intracellular)
   Genes: YpAngola_A2894
   KEGG R01547

32. 2'-Deoxyadenosine 5'-monophosphate phosphohydrolase, EC 3.1.3.5
   H2O + dAMP <-> 2'-deoxyadenosine + phosphate  (intracellular)
   Genes: YpAngola_A0961 or YpAngola_A1820
   KEGG R02088

33. Deoxyadenosine:orthophosphate ribosyltransferase, EC 2.4.2.1, 2.4.2.4
   adenine + 2-deoxy-alpha-D-ribose 1-phosphate(2-) <-> 2'-deoxyadenosine + phosphate  (intracellular)
   Genes: YpAngola_A0828
   KEGG R02557

34. ATP:deoxyadenosine 5'-phosphotransferase, EC 2.7.1.74, 2.7.1.76
   H(+) + dAMP + ADP <-> ATP + 2'-deoxyadenosine  (intracellular)
   Genes: YpAngola_A0961 or YpAngola_A1820
   KEGG R02089

35. 2'-Deoxyguanosine 5'-triphosphate:oxydized-thioredoxin 2'-oxidoreductase, EC 1.17.4.2
   thioredoxin + GTP <-> thioredoxin disulfide + H2O + dGTP(3-)  (intracellular)
   Genes: YpAngola_A4035
   KEGG R02020

36. ATP:dGDP phosphotransferase, EC 2.7.4.6
   H(+) + ATP + dGDP <-> dGTP(3-) + ADP  (intracellular)
   Genes: YpAngola_A0422 or YpAngola_A2414 or YpAngola_A2582
   KEGG R01857

37. Deoxyguanosine 5'-triphosphate:DNA deoxynucleotidyltransferase (DNA-directed), EC 2.7.7.7
   diphosphate(3-) + DNA <-> dGTP(3-) + DNA  (intracellular)
   Genes: YpAngola_0106 or YpAngola_A0023 or YpAngola_A0839 or YpAngola_A1625 or YpAngola_A1844 or YpAngola_A2682 or YpAngola_A2889 or YpAngola_A3420 or YpAngola_A3492 or YpAngola_A4046 or YpAngola_A4176
   KEGG R00376

38. dGTP:pyruvate 2-O-phosphotransferase, EC 2.7.1.40
   pyruvate + dGTP(3-) <-> H(+) + dGDP + phosphoenolpyruvate  (intracellular)
   Genes: YpAngola_A2414 or YpAngola_A2582 or YpAngola_A0422
   KEGG R01858

39. AMP:diphosphate phospho-D-ribosyltransferase, EC 2.4.2.7, 2.4.2.8
   adenine + 5-phosphoribosyl diphosphate <-> diphosphate(3-) + AMP  (intracellular)
   Genes: YpAngola_A2888 or YpAngola_A4140
   KEGG R00190

40. Xanthosine-5'-phosphate:ammonia ligase (AMP-forming), EC 6.3.4.1, 6.3.5.2
   2 H(+) + diphosphate(3-) + GMP(3-) + AMP <-> NH4(+) + 5'-xanthylate(2-) + ATP  (intracellular)
   Genes: YpAngola_A0408
   KEGG R01230

41. allantoate amidinohydrolase (decarboxylating), EC 3.5.3.9
   2 H(+) + H2O + allantoate <-> CO(2) + NH4(+) + (S)-2-ureidoglycine  (intracellular)
   Genes: YpAngola_A3334
   KEGG R02423

42. Urea amidohydrolase, EC 3.5.1.5
   2 H(+) + urea + H2O <-> CO(2) + 2 NH4(+)  (intracellular)
   Genes: YpAngola_A3555 or YpAngola_A3556
   KEGG R00131

43. IMP:NAD+ oxidoreductase, EC 1.1.1.205
   H(+) + NADH(2-) + 5'-xanthylate(2-) <-> IMP(2-) + H2O + NAD(+)  (intracellular)
   Genes: YpAngola_A0409
   KEGG R01130

44. ATP:inosine 5'-phosphotransferase, EC 2.7.1.73
   H(+) + IMP(2-) + ADP <-> ATP + inosine  (intracellular)
   Genes: YpAngola_A1258
   KEGG R01131

45. Inosine 5'-monophosphate phosphohydrolase, EC 3.1.3.1, 3.1.3.31, 3.1.3.5
   inosine + phosphate <-> IMP(2-) + H2O  (intracellular)
   Genes: YpAngola_A0961 or YpAngola_A1820
   KEGG R01126

46. IMP:diphosphate phospho-D-ribosyltransferase, EC 2.4.2.8
   hypoxanthine + 5-phosphoribosyl diphosphate <-> diphosphate(3-) + IMP(2-)  (intracellular)
   Genes: YpAngola_A1019
   KEGG R01132

47. Inosine 5'-triphosphate pyrophosphohydrolase, EC 3.6.1.-, 3.6.1.19, 3.6.1.8
   H2O + ITP(3-) <-> H(+) + diphosphate(3-) + IMP(2-)  (intracellular)
   Genes: YpAngola_A0982 or YpAngola_A0142
   KEGG R00720

48. IMP 1,2-hydrolase (decyclizing), EC 2.1.2.3, 3.5.4.10
   IMP(2-) + H2O <-> 5-formamido-1-(5-phospho-D-ribosyl)imidazole-4-carboxamide(2-)  (intracellular)
   Genes: YpAngola_A0465
   KEGG R01127

49. 10-Formyltetrahydrofolate:5'-phosphoribosyl-5-amino-4-imidazolecarboxamide formyltransferase, EC 2.1.2.3
   10-formyltetrahydrofolate(2-) + 5-amino-1-(5-phospho-D-ribosyl)imidazole-4-carboxamide(2-) <-> 5-formamido-1-(5-phospho-D-ribosyl)imidazole-4-carboxamide(2-) + (6S)-5,6,7,8-tetrahydrofolate  (intracellular)
   Genes: YpAngola_A0465 or YpAngola_A1634 or YpAngola_A3119
   KEGG R04560

50. 5-formaminoimidazole-4-carboxamide-1-beta-D-ribofuranosyl 5'-monophosphate synthetase, EC 6.3.4.-
   ATP + 5-amino-1-(5-phospho-D-ribosyl)imidazole-4-carboxamide(2-) + formate <-> 5-formamido-1-(5-phospho-D-ribosyl)imidazole-4-carboxamide(2-) + ADP + phosphate  (intracellular)
   Genes: YpAngola_A0465
   KEGG R06975

51. 10-Formyltetrahydrofolate:5'-phosphoribosylglycinamide formyltransferase, EC 2.1.2.2
   H(+) + N(2)-formyl-N(1)-(5-phospho-D-ribosyl)glycinamide(2-) + (6S)-5,6,7,8-tetrahydrofolate <-> 10-formyltetrahydrofolate(2-) + N(1)-(5-phospho-D-ribosyl)glycinamide(1-)  (intracellular)
   Genes: YpAngola_A1634 or YpAngola_A3119 or YpAngola_A0465
   KEGG R04325

52. 5-Phospho-D-ribosylamine:glycine ligase (ADP-forming), EC 6.3.4.13
   H(+) + N(1)-(5-phospho-D-ribosyl)glycinamide(1-) + ADP + phosphate <-> glycine + ATP + 5-phosphonato-D-ribosylaminium(1-)  (intracellular)
   Genes: YpAngola_A0464
   KEGG R04144

53. 5'-Inosinate phosphoribohydrolase, EC 3.2.2.12
   hypoxanthine + D-ribose 5-phosphate <-> IMP(2-) + H2O  (intracellular)
   Genes: YpAngola_A1019
   KEGG R01128

54. XMP:pyrophosphate phosphoribosyltransferase, EC 2.4.2.22, 2.4.2.8
   9H-xanthine + 5-phosphoribosyl diphosphate <-> diphosphate(3-) + 5'-xanthylate(2-)  (intracellular)
   Genes: YpAngola_A1019 or YpAngola_A3304
   KEGG R02142

55. GMP:diphosphate 5-phospho-alpha-D-ribosyltransferase, EC 2.4.2.22, 2.4.2.7, 2.4.2.8
   guanine + 5-phosphoribosyl diphosphate <-> diphosphate(3-) + GMP(3-)  (intracellular)
   Genes: YpAngola_A1019 or YpAngola_A3304 or YpAngola_A2888 or YpAngola_A4140
   KEGG R01229

56. Guanosine 5'-monophosphate phosphohydrolase, EC 3.1.3.1, 3.1.3.2, 3.1.3.25, 3.1.3.31, 3.1.3.5, 3.1.3.6, 3.6.1.11
   guanosine + phosphate <-> GMP(3-) + H2O  (intracellular)
   Genes: YpAngola_A0961 or YpAngola_A1820
   KEGG R01227

57. ATP:guanosine 5'-phosphotransferase, EC 2.7.1.73
   H(+) + GMP(3-) + ADP <-> ATP + guanosine  (intracellular)
   Genes: YpAngola_A1258
   KEGG R01228

58. guanosine:phosphate alpha-D-ribosyltransferase, EC 2.4.2.1, 2.4.2.15
   guanine + alpha-D-ribose 1-phosphate(2-) <-> guanosine + phosphate  (intracellular)
   Genes: YpAngola_A0828
   KEGG R02147

59. Guanosine 3',5'-cyclic phosphate 5'-nucleotidohydrolase, EC 3.1.4.17, 3.1.4.35
   H2O + 3',5'-cyclic GMP(1-) <-> H(+) + GMP(3-)  (intracellular)
   Genes: YpAngola_A3587
   KEGG R01234

60. GTP diphosphohydrolase (diphosphate-forming), EC 3.5.4.25, 3.6.1.19, 3.6.1.55, 3.6.1.8, 3.6.1.9
   H2O + GTP <-> H(+) + diphosphate(3-) + GMP(3-)  (intracellular)
   Genes: YpAngola_A0982 or YpAngola_A0142
   KEGG R00426

61. ATP:sulfate adenylyltransferase, EC 2.7.7.4
   H(+) + ATP + sulfate <-> diphosphate(3-) + adenosine 5'-phosphosulfate  (intracellular)
   Genes: YpAngola_A0968 or YpAngola_A0969
   KEGG R00529

62. ATP:adenylylsulfate 3'-phosphotransferase, EC 2.7.1.25
   H(+) + 3'-phosphoadenosine-5'-phosphosulfate + ADP <-> adenosine 5'-phosphosulfate + ATP  (intracellular)
   Genes: YpAngola_A0967 or YpAngola_A3957
   KEGG R00509

63. XTP pyrophosphohydrolase, EC 3.6.1.-, 3.6.1.19
   H(+) + diphosphate(3-) + 5'-xanthylate(2-) <-> XTP(3-) + H2O  (intracellular)
   Genes: YpAngola_A0142
   KEGG R02720

64. ATP diphosphohydrolase (diphosphate-forming), EC 3.6.1.8, 6.5.1.1, 6.5.1.3
   H2O + ATP <-> H(+) + diphosphate(3-) + AMP  (intracellular)
   Genes: YpAngola_A0982
   KEGG R00087

65. 2'-Deoxyinosine-5'-triphosphate pyrophosphohydrolase, EC 3.6.1.-, 3.6.1.19
   dITP + H2O <-> H(+) + diphosphate(3-) + dIMP  (intracellular)
   Genes: YpAngola_A0142
   KEGG R03531

66. GTP diphosphate-lyase (cyclizing; 3',5'-cyclic-GMP-forming), EC 4.6.1.1, 4.6.1.2
   diphosphate(3-) + 3',5'-cyclic GMP(1-) <-> GTP  (intracellular)
   Genes: YpAngola_A0538 or YpAngola_A1350
   KEGG R00434

67. 1-(5'-Phosphoribosyl)-5-amino-4-imidazolecarboxamide:pyrophosphate phosphoribosyltransferase, EC 2.4.2.7
   5-phosphoribosyl diphosphate + 5-amino-4-imidazolecarboxyamide <-> diphosphate(3-) + 5-amino-1-(5-phospho-D-ribosyl)imidazole-4-carboxamide(2-)  (intracellular)
   Genes: YpAngola_A2888 or YpAngola_A4140
   KEGG R04378

68. 1-(5'-Phosphoribosyl)-5-amino-4-(N-succinocarboxamide)-imidazole AMP-lyase, EC 4.3.2.2
   (2S)-2-[5-amino-1-(5-O-phosphonato-beta-D-ribosyl)imidazole-4-carboxamido]succinate <-> 5-amino-1-(5-phospho-D-ribosyl)imidazole-4-carboxamide(2-) + fumarate(2-)  (intracellular)
   Genes: YpAngola_A2853
   KEGG R04559

69. Xanthosine 5'-phosphate phosphohydrolase, EC 3.1.3.5
   H2O + 5'-xanthylate(2-) <-> xanthosine + phosphate  (intracellular)
   Genes: YpAngola_A0961 or YpAngola_A1820
   KEGG R02719

70. Xanthosine:orthophosphate ribosyltransferase, EC 2.4.2.-, 2.4.2.1
   9H-xanthine + alpha-D-ribose 1-phosphate(2-) <-> xanthosine + phosphate  (intracellular)
   Genes: YpAngola_A0828
   KEGG R02297

71. inosine:phosphate alpha-D-ribosyltransferase, EC 2.4.2.1, 2.4.2.15, 2.4.2.44
   hypoxanthine + alpha-D-ribose 1-phosphate(2-) <-> inosine + phosphate  (intracellular)
   Genes: YpAngola_A0828
   KEGG R01863

72. ATP:GDP phosphotransferase, EC 2.7.4.6, 2.7.4.8
   H(+) + GTP + ADP <-> ATP + GDP(2-)  (intracellular)
   Genes: YpAngola_A0422 or YpAngola_A2414 or YpAngola_A2582
   KEGG R00330

73. ATP:D-ribose-5-phosphate diphosphotransferase, EC 2.7.6.1
   H(+) + AMP + 5-phosphoribosyl diphosphate <-> ATP + D-ribose 5-phosphate  (intracellular)
   Genes: YpAngola_A2464
   KEGG R01049

74. D-Ribose 1,5-phosphomutase, EC 5.4.2.2, 5.4.2.7
   alpha-D-ribose 1-phosphate(2-) <-> D-ribose 5-phosphate  (intracellular)
   Genes: YpAngola_A0829 or YpAngola_A3574
   KEGG R01057

75. ADP-ribose ribophosphohydrolase, EC 3.6.1.-, 3.6.1.13, 3.6.1.21, 3.6.1.53
   H2O + ADP-D-ribose <-> 2 H(+) + AMP + D-ribose 5-phosphate  (intracellular)
   Genes: YpAngola_A0283 or YpAngola_A3734
   KEGG R01054

76. 1-(5-Phosphoribosyl)-5-amino-4-carboxyimidazole:L-aspartate ligase (ADP-forming), EC 6.3.2.6
   H(+) + (2S)-2-[5-amino-1-(5-O-phosphonato-beta-D-ribosyl)imidazole-4-carboxamido]succinate + ADP + phosphate <-> ATP + L-aspartate(1-) + 5-amino-1-(5-phosphonato-D-ribosyl)imidazole-4-carboxylate  (intracellular)
   Genes: YpAngola_A3135
   KEGG R04591

77. 5-carboxyamino-1-(5-phospho-D-ribosyl)imidazole carboxymutase, EC 5.4.99.18
   5-amino-1-(5-phosphonato-D-ribosyl)imidazole-4-carboxylate <-> 5-carboxylatoamino-1-(5-O-phosphonato-D-ribosyl)imidazole(3-)  (intracellular)
   Genes: YpAngola_A1275
   KEGG R07405

78. ATP:ADP phosphatransferase, EC 2.4.2.12, 2.7.4.6, 3.6.4.10
   ATP + ADP <-> ATP + ADP  (intracellular)
   Genes: YpAngola_A0422 or YpAngola_A2414 or YpAngola_A2582
   KEGG R00124

79. ATP:AMP phosphotransferase, EC 2.7.4.3
   AMP + ATP <-> 2 ADP  (intracellular)
   Genes: YpAngola_A2894
   KEGG R00127

80. Deoxyinosine:orthophosphate ribosyltransferase, EC 2.4.2.1, 2.4.2.4
   hypoxanthine + 2-deoxy-alpha-D-ribose 1-phosphate(2-) <-> phosphate + 2'-deoxyinosine  (intracellular)
   Genes: YpAngola_A0828
   KEGG R02748

81. ATP:IDP phosphotransferase, EC 2.7.4.6
   H(+) + ATP + IDP <-> ITP(3-) + ADP  (intracellular)
   Genes: YpAngola_A0422
   KEGG R00722

82. Allantoin amidohydrolase, EC 3.5.2.5
   H2O + Allantoin <-> H(+) + allantoate  (intracellular)
   Genes: YpAngola_A3533
   KEGG R02424, R02425

83. guanosine 3'-diphosphate 5'-triphosphate 5'-phosphohydrolase, EC 3.6.1.11, 3.6.1.40
   2 H(+) + guanosine 3',5'-bis(diphosphate) + phosphate <-> H(+) + guanosine 3'-diphosphate 5'-triphosphate + H2O  (intracellular)
   Genes: YpAngola_A0508 or YpAngola_A3112
   KEGG R03409

84. ATP:GTP 3'-diphosphotransferase, EC 2.7.6.5
   H(+) + AMP + guanosine 3'-diphosphate 5'-triphosphate <-> ATP + GTP  (intracellular)
   Genes: YpAngola_A0983
   KEGG R00429

85. P1,P4-bis(5'-adenosyl)-tetraphosphate nucleotidebisphosphohydrolase, EC 3.6.1.41
   2 H(+) + 2 ADP <-> P(1),P(4)-bis(5'-adenosyl) tetraphosphate(4-) + H2O  (intracellular)
   Genes: YpAngola_A0774
   KEGG R00125

86. 2',3'-Cyclic GMP 3'-nucleotidohydrolase, EC 3.1.4.16
   H2O + 2',3'-cyclic GMP <-> H(+) + 3'-GMP  (intracellular)
   Genes: YpAngola_A3956
   KEGG R05135

87. 2',3'-Cyclic AMP 3'-nucleotidohydrolase, EC 3.1.4.16
   H2O + 2',3'-cyclic AMP <-> H(+) + 3'-AMP  (intracellular)
   Genes: YpAngola_A3956
   KEGG R03537

88. ATP phosphohydrolase, EC 3.6.3.6
   H2O + ATP <-> H(+) + ADP + phosphate  (intracellular)
   Genes: YpAngola_A0982
   KEGG R00086

89. ATP:dIDP phosphotransferase, EC 2.7.4.6
   dIDP + ATP <-> dITP + ADP  (intracellular)
   Genes: YpAngola_A0422
   KEGG R03530

90. ATP:adenosine 5'-phosphotransferase, EC 2.7.1.20, 2.7.1.74
   H(+) + AMP + ADP <-> adenosine + ATP  (intracellular)
   Genes: YpAngola_A0961 or YpAngola_A1820
   KEGG R00185

91. Adenosine 5'-monophosphate phosphohydrolase, EC 3.1.3.1, 3.1.3.2, 3.1.3.31, 3.1.3.5, 3.1.3.6, 3.6.1.11, 3.6.1.5, 3.6.1.9
   adenosine + phosphate <-> AMP + H2O  (intracellular)
   Genes: YpAngola_A0961 or YpAngola_A1820
   KEGG R00183

92. Adenosine:phosphate alpha-D-ribosyltransferase, EC 2.4.2.1, 2.4.2.28
   adenosine + phosphate <-> adenine + alpha-D-ribose 1-phosphate(2-)  (intracellular)
   Genes: YpAngola_A0828
   KEGG R01561

93. Adenosine ribohydrolase, EC 3.2.2.1, 3.2.2.7, 3.2.2.8
   H2O + adenosine <-> adenine + beta-D-ribose  (intracellular)
   Genes: YpAngola_A0828
   KEGG R01245

Genes: YpAngola_A2414, YpAngola_A2582, YpAngola_A0422, YpAngola_A2600, YpAngola_A2464, YpAngola_A0829, YpAngola_A3574, YpAngola_0034, YpAngola_0054, YpAngola_A1313, YpAngola_A1314, YpAngola_A3537, YpAngola_A3538, YpAngola_A3334, YpAngola_A0355, YpAngola_A0464, YpAngola_A1634, YpAngola_A3119, YpAngola_A0465, YpAngola_A3120, YpAngola_A2853, YpAngola_A3135, YpAngola_A3999, YpAngola_A3587, YpAngola_A0538, YpAngola_A1350, YpAngola_A0044, YpAngola_A0606, YpAngola_A2810, YpAngola_A2811, YpAngola_A4035, YpAngola_0106, YpAngola_A0023, YpAngola_A0839, YpAngola_A1625, YpAngola_A1844, YpAngola_A2682, YpAngola_A2889, YpAngola_A3420, YpAngola_A3492, YpAngola_A4046, YpAngola_A4176, YpAngola_A2894, YpAngola_A0694, YpAngola_A0961, YpAngola_A1820, YpAngola_A2888, YpAngola_A4140, YpAngola_A0828, YpAngola_A1258, YpAngola_A1044, YpAngola_A0409, YpAngola_A0408, YpAngola_A1019, YpAngola_A3304, YpAngola_A0045, YpAngola_A3533, YpAngola_A3555, YpAngola_A3556, YpAngola_A0043, YpAngola_A0508, YpAngola_A3112, YpAngola_A0983, YpAngola_A0774, YpAngola_A0968, YpAngola_A0969, YpAngola_A0967, YpAngola_A3957, YpAngola_A3623, YpAngola_A0982, YpAngola_A0142, YpAngola_A3956, YpAngola_A0988, YpAngola_A0283, YpAngola_A3734, YpAngola_A1274, YpAngola_A1275